acrylate degradation II in an organism or community that the file does not name
Subsystem of GCA_001729785.1 (dienerlab/2026_strain_course), a genome-scale metabolic model of an organism or community that the file does not name. It holds 5 reactions and 6 genes.

- ATP + CoA + Propionate => PPi + H+ + AMP + Propionyl-CoA in the cytosol. Propanoate:CoA ligase (AMP-forming) (EC 6.2.1.17), encoded by CP017183_1_319. KEGG R00925; MetaNetX MNXR106753.
- ATP + Propionate => PPi + Propionyladenylate in the cytosol. ATP:propanoate adenylyltransferase (EC 6.2.1.17), encoded by CP017183_1_319. KEGG R01354; MetaNetX MNXR106947.
- CoA + Propionyladenylate => H+ + AMP + Propionyl-CoA in the cytosol. Propionyladenylate:CoA propionyltransferase (EC 6.2.1.17), encoded by CP017183_1_319. KEGG R00926; MetaNetX MNXR106754.
- 3-Hydroxypropanoyl-CoA <=> H2O + Acrylyl-CoA in the cytosol. 3-Hydroxypropionyl-CoA hydro-lyase (EC 4.2.1.17), encoded by CP017183_1_2034 or CP017183_1_2035 or CP017183_1_3018 or CP017183_1_4115. KEGG R03045; MetaNetX MNXR100691.
- NADPH + Acrylyl-CoA => NADP + Propionyl-CoA in the cytosol. propanoyl-CoA:NADP+ 2-oxidoreductase (EC 1.3.1.84), encoded by CP017183_1_3870. KEGG R00919; MetaNetX MNXR102415.